BH (cumbof/muODE): L-lysine degradation V
Organism: an organism or community that the file does not name
7 reactions and 15 genes.

1. lysine racemase (rxn00320_c0), EC 5.1.1.10, 5.1.1.5
   L-Lysine ⇌ D-Lysine  (cytosol)
   Genes: CP136423_1_239
   KEGG R00460; MetaNetX MNXR101263

2. glutamine racemase (rxn00417_c0), EC 5.1.1.10, 5.1.1.1
   L-Glutamine ⇌ D-Glutamine  (cytosol)
   Genes: CP136423_1_1538 or CP136423_1_239
   KEGG R00579; MetaNetX MNXR106589

3. serine racemase (rxn00425_c0), EC 5.1.1.10, 5.1.1.1
   L-Serine ⇌ D-Serine  (cytosol)
   Genes: CP136423_1_1538 or CP136423_1_239
   KEGG R00589; MetaNetX MNXR104348

4. ornithine racemase (rxn00472_c0), EC 5.1.1.10, 5.1.1.1
   Ornithine ⇌ D-Ornithine  (cytosol)
   Genes: CP136423_1_1538 or CP136423_1_239
   KEGG R00672; MetaNetX MNXR106636

5. 2-Amino-3-mercaptopropionic acid racemase (rxn00652_c0), EC 5.1.1.10, 5.1.1.1
   L-Cysteine ⇌ D-Cysteine  (cytosol)
   Genes: CP136423_1_1538 or CP136423_1_239
   KEGG R00903; MetaNetX MNXR106740

6. L-2-Aminoadipate:2-oxoglutarate aminotransferase (rxn01423_c0), EC 2.6.1.39
   2-Oxoglutarate + L-2-Aminoadipate ⇌ L-Glutamate + 2-Oxoadipate  (cytosol)
   Genes: CP136423_1_1307 or CP136423_1_1343 or CP136423_1_1814 or CP136423_1_191 or CP136423_1_2327 or CP136423_1_2643 or CP136423_1_2790 or CP136423_1_2825 or CP136423_1_363 or CP136423_1_367 or CP136423_1_846 or CP136423_1_905 or CP136423_1_990
   KEGG R01939; MetaNetX MNXR95160

7. amino-acid racemase (rxn05955_c0), EC 5.1.1.10, 5.1.1.1
   L-Amino acid ⇌ D-Amino acid  (cytosol)
   Genes: CP136423_1_1538 or CP136423_1_239
   KEGG R01265; MetaNetX MNXR106895